L_fermentum (behzadk/ParaGEM): Inorganic Ion Transport and Metabolism
Organism: an organism or community that the file does not name
16 reactions and 8 genes.
The model file names no subsystems; reactions are grouped by the subsystem or pathway that their identifiers have in BiGG, VMH, KEGG or MetaCyc, so a group may be only a fragment of its pathway.

1. Chloride transport out via proton antiport (2:1) (periplasm) (CLt3_2pp)
   H+ [cytosol] + 2 Chloride [periplasm] → 2 Chloride [cytosol] + H+ [periplasm]
   Genes: EEI21776_1 or EEI22589_1

2. Cuprous Oxidase (Cu+1) (CU1Opp), EC 1.16.3
   4 Cu+ + 4 H+ + O2 → 4 Cu2+ + 2 H2O  (periplasm)
   Genes: EEI23023_1

3. Copper transport in via permease (no H+) (CU2tpp)
   Cu2+ [periplasm] → Cu2+ [cytosol]

4. Copper (Cu+2) ABC transporter (periplasm) (CU2abcpp), EC 3.6.3.4
   ATP [cytosol] + Cu2+ [cytosol] + H2O [cytosol] → ADP [cytosol] + H+ [cytosol] + Phosphate [cytosol] + Cu2+ [periplasm]
   Genes: EEI21655_1 or EEI21658_1 or EEI22698_1

5. Potassium transport in via proton symport (periplasm) (Kt2pp)
   H+ [periplasm] + Potassium [periplasm] → H+ [cytosol] + Potassium [cytosol]
   Genes: EEI21996_1

6. Ammonia reversible transport (periplasm) (NH4tpp)
   Ammonium [periplasm] ⇌ Ammonium [cytosol]
   Genes: none (spontaneous)

7. Nickle (Ni+2) ABC transporter (periplasm) (NI2abcpp), EC 3.6.3.24
   ATP [cytosol] + H2O [cytosol] + Nickel [cytosol] → ADP [cytosol] + H+ [cytosol] + Phosphate [cytosol] + Nickel [periplasm]
   Genes: EEI21655_1 or EEI21658_1

8. NO transport (diffusion) (NOtpp)
   Nitric oxide [periplasm] ⇌ Nitric oxide [cytosol]
   Genes: none (spontaneous)

9. O2 transport via diffusion (periplasm) (O2tpp)
   O2 [periplasm] ⇌ O2 [cytosol]
   Genes: none (spontaneous)

10. Sulfate transport via ABC system (periplasm) (SULabcpp), EC 3.6.3.25
   ATP [cytosol] + H2O [cytosol] + Sulfate [periplasm] → ADP [cytosol] + H+ [cytosol] + Phosphate [cytosol] + Sulfate [cytosol]

11. Cadmium (Cd+2) ABC transporter (periplasm) (CD2abcpp), EC 3.6.3.46
   ATP [cytosol] + Cadmium [cytosol] + H2O [cytosol] → ADP [cytosol] + H+ [cytosol] + Phosphate [cytosol] + Cadmium [periplasm]
   Genes: EEI21655_1 or EEI21658_1

12. Cadmium (+2) transport in via permease (no H+) (CD2tpp)
   Cadmium [periplasm] → Cadmium [cytosol]

13. Cobalt (Co+2) ABC transporter (periplasm) (COBALT2abcpp)
   ATP [cytosol] + Co2+ [cytosol] + H2O [cytosol] → ADP [cytosol] + H+ [cytosol] + Phosphate [cytosol] + Co2+ [periplasm]
   Genes: EEI21655_1 or EEI21657_1 or EEI21658_1

14. Cobalt transport in via permease (no H+) (COBALT2tpp)
   Co2+ [periplasm] → Co2+ [cytosol]

15. Zinc (Zn+2) ABC transporter, efflux (periplasm) (ZN2abcpp), EC 3.6.3.5
   ATP [cytosol] + H2O [cytosol] + Zinc [cytosol] → ADP [cytosol] + H+ [cytosol] + Phosphate [cytosol] + Zinc [periplasm]
   Genes: EEI21655_1 or EEI21658_1

16. Zinc transport in via permease (no H+) (ZN2tpp)
   Zinc [periplasm] → Zinc [cytosol]